Gut microbiome atlas model msp_0584: Chloroalkane and chloroalkene degradation
Organism: Eggerthella sp. CAG:298 (metagenomic species pangenome msp_0584)
4 reactions.
The model file names no subsystems; reactions are grouped by the subsystem or pathway that their identifiers have in BiGG, VMH, KEGG or MetaCyc, so a group may be only a fragment of its pathway.

1. Formaldehyde:NAD+ oxidoreductase, EC 1.2.1.46
   H2O + NAD + Formaldehyde -> NADH + Formate + 2 H+  (cytosol)

2. rxn03552, EC 1.2.1.3
   H2O + 3-Chloroallyl aldehyde -> 3 H+ + trans-3-Chloroacrylic acid  (cytosol)

3. Chloroacetaldehyde:NAD+ oxidoreductase, EC 1.2.1.3
   H2O + NAD + 2-Chloroethanal -> NADH + 2 H+ + Chloroacetic acid  (cytosol)

4. rxn06890, EC 1.2.1.3
   H2O + cis-3-Chloroallyl aldehyde -> 3 H+ + cis-3-Chloroacrylic acid  (cytosol)